997879.7 (emmamglass/PATHGENN): D-Alanine metabolism
Organism: Bacteroides fragilis CL03T12C07
3 reactions and 6 genes.
The model file names no subsystems; reactions are grouped by the subsystem or pathway that their identifiers have in BiGG, VMH, KEGG or MetaCyc, so a group may be only a fragment of its pathway.
The model names genes by KEGG entries, such as aps:CFPG_122. These are probably homologs, not this organism's own genes.

1. ALAR (rxn38030_c), EC 5.1.1.1
   L-Alanine <-> D-Alanine  (cytosol)
   Genes: aps:CFPG_122

2. D-Alanine:poly(ribitol phosphate) ligase (AMP-forming) (rxn06227_c), EC 6.1.1.13
   D-Alanine + (Ribitol phosphate)n + ATP <-> O-D-Alanyl-poly(ribitol phosphate) + PPi + AMP + H+  (cytosol)
   Genes: bfg:BF638R_3141 or mbf:BHV42_05980 or afc:AFAEC_1310

3. ALAALAr (rxn38070_c), EC 6.3.2.4
   ATP + 2 D-Alanine -> Ala-Ala + ADP + Phosphate + H+  (cytosol)
   Genes: bfg:BF638R_0500 or hhy:Halhy_2387

Genes: bfg:BF638R_3141, mbf:BHV42_05980, afc:AFAEC_1310, bfg:BF638R_0500, hhy:Halhy_2387, aps:CFPG_122